Path2Models BMID000000142289: Galactose metabolism
Organism: Mycoplasma leachii (strain 99/014/6)
9 reactions and 5 genes.
The model assigns no subsystems; reactions are grouped by the KEGG pathway of their KEGG reaction, so a group may be only a fragment of its pathway. Arrows are two-way because the pipeline did not curate directions.

1. alpha-D-Glucose 1-phosphate 1,6-phosphomutase (MNXR34277_i), EC 5.4.2.10, 5.4.2.2, 5.4.2.5, 5.4.2.6, 5.4.2.8
   alpha-D-glucose 6-phosphate(2-) ⇌ alpha-D-glucose 1-phosphate(2-)  (intracellular)
   Genes: MLEA_007460
   KEGG R00959

2. UTP:alpha-D-glucose-1-phosphate uridylyltransferase (MNXR37123_i), EC 2.7.7.9
   H(+) + diphosphate(3-) + UDP-D-glucose(2-) ⇌ H(+) + UTP (3-) + alpha-D-glucose 1-phosphate(2-)  (intracellular)
   Genes: MLEA_000730
   KEGG R00289

3. UTP:D-Tagatose 6-phosphate 1-phosphotransferase (MNXR59464_i), EC 2.7.1.11
   2 H(+) + D-tagatose 1,6-bisphosphate + UDP ⇌ UTP (3-) + D-tagatofuranose 6-phosphate(2-)  (intracellular)
   Genes: MLEA_004720
   KEGG R03238

4. ATP:D-tagatose-6-phosphate 1-phosphotransferase (MNXR4173_i), EC 2.7.1.11, 2.7.1.144, 2.7.1.145, 2.7.1.56
   H(+) + D-tagatose 1,6-bisphosphate + ADP ⇌ ATP + D-tagatofuranose 6-phosphate(2-)  (intracellular)
   Genes: MLEA_004720
   KEGG R03236

5. CTP:D-Tagatose 6-phosphate 1-phosphotransferase (MNXR59463_i), EC 2.7.1.11
   2 H(+) + D-tagatose 1,6-bisphosphate + CDP ⇌ CTP(3-) + D-tagatofuranose 6-phosphate(2-)  (intracellular)
   Genes: MLEA_004720
   KEGG R03237

6. ITP:D-Tagatose 6-phosphate 1-phosphotransferase (MNXR59465_i), EC 2.7.1.11
   2 H(+) + D-tagatose 1,6-bisphosphate + IDP ⇌ ITP(3-) + D-tagatofuranose 6-phosphate(2-)  (intracellular)
   Genes: MLEA_004720
   KEGG R03239

7. ATP:alpha-D-glucose 6-phosphotransferase (MNXR14890_i), EC 2.7.1.1, 2.7.1.2
   H(+) + alpha-D-glucose 6-phosphate(2-) + ADP ⇌ ATP + alpha-D-glucose  (intracellular)
   Genes: MLEA_001020
   KEGG R01786

8. alpha-D-Glucose 6-phosphate phosphohydrolase (MNXR14892_i), EC 3.1.3.9
   H2O + alpha-D-glucose 6-phosphate(2-) ⇌ phosphate + alpha-D-glucose  (intracellular)
   Genes: MLEA_001020
   KEGG R01788

9. D-tagatose 1,6-bisphosphate D-glyceraldehyde-3-phosphate-lyase (glycerone-phosphate-forming) (MNXR5031_i), EC 4.1.2.40
   D-tagatose 1,6-bisphosphate ⇌ D-glyceraldehyde 3-phosphate + glycerone phosphate  (intracellular)
   Genes: MLEA_005880
   KEGG R01069